dTDP-N-acetylthomosamine biosynthesis in an organism or community that the file does not name
Subsystem of output_pathwaytools_HS (PaulineGHG/aucomana), a genome-scale metabolic model of an organism or community that the file does not name. It holds 3 reactions and 5 genes.

- dTTP + H+ + α-D-glucopyranose 1-phosphate -> dTDP-α-D-glucose + diphosphate in the cytosol. glucose-1-phosphate thymidylyltransferase, encoded by (CP000802_1_2170) or (CP000802_1_4006).
- dTDP-α-D-glucose -> H2O + dTDP-4-dehydro-6-deoxy-α-D-glucopyranose in the cytosol. dTDP-glucose 4,6-dehydratase, encoded by (CP000802_1_2171) or (CP000802_1_4005).
- dTDP-4-amino-4,6-dideoxy-α-D-galactose + acetyl-CoA -> H+ + dTDP-4-acetamido-α-D-fucose + coenzyme A in the cytosol. TDP-D-fucosamine acetyltransferase, encoded by CP000802_1_4007.